S-methyl-5'-thioadenosine degradation IV in an organism or community that the file does not name
Subsystem of GCA_014931415.1 (dienerlab/2026_strain_course), a genome-scale metabolic model of an organism or community that the file does not name. It holds 4 reactions and 1 gene.

- H2O + S-Adenosyl-homocysteine <-> Adenine + S-Ribosylhomocysteine in the cytosol. S-Adenosyl-L-homocysteine homocysteinylribohydrolase (EC 3.2.2.9), encoded by CP063121_1_1583. KEGG R00194; MetaNetX MNXR95625.
- H2O + 5-Methylthioadenosine <-> Adenine + 5-Methylthio-D-ribose in the cytosol. Methylthioadenosine methylthioribohydrolase (EC 3.2.2.9), encoded by CP063121_1_1583. KEGG R01401; MetaNetX MNXR101744.
- H2O + 5'-Deoxyadenosine <-> Adenine + 5'-deoxyribose in the cytosol. 5'-deoxyadenosine nuclosidase (EC 3.2.2.9), encoded by CP063121_1_1583. MetaNetX MNXR95069.
- H2O + 5'-Deoxyadenosine <-> Adenine + 5-Deoxy-D-ribose in the cytosol. 5'-deoxyadenosine nuclosidase (EC 3.2.2.9), encoded by CP063121_1_1583. MetaNetX MNXR95069.